Alanine biosynthesis in Photobacterium profundum SS9
Subsystem of Photobacterium profundum SS9 SEED model (ModelSEED/ProjectNotebooks), a genome-scale metabolic model of Photobacterium profundum SS9. It holds 3 reactions and 5 genes.

- Pyruvate + L-Valine <-> L-Alanine + 3-Methyl-2-oxobutanoate in the cytosol. L-Valine:pyruvate aminotransferase (EC 2.6.1.66), encoded by peg.2283.
- L-Alanine <-> D-Alanine in the cytosol. L-Alanine racemase (EC 5.1.1.1), encoded by (peg.2079) or (peg.5537) or (peg.5579).
- 2-Oxoglutarate + L-Valine <-> L-Glutamate + 3-Methyl-2-oxobutanoate in the cytosol. L-Valine:2-oxoglutarate aminotransferase (EC 2.6.1.6), encoded by peg.5771.

Genes: peg.2283, peg.2079, peg.5537, peg.5579, peg.5771